Transport, Outer Membrane Porin in an organism or community that the file does not name
Subsystem of bin10.fa_assembly.RAST.mdl (vicru93/Community-scale-metabolic-modelling-in-AD), a genome-scale metabolic model of an organism or community that the file does not name. It holds 4 reactions and 4 genes.
The model file names no subsystems; reactions are grouped by the subsystem or pathway that their identifiers have in BiGG, VMH, KEGG or MetaCyc, so a group may be only a fragment of its pathway.

1. magnesium transport in/out via permease (no H+) (rxn05616_c0), EC 1.A.35.-.-
   Mg [cytosol] <-> Mg [extracellular space]
   Genes: bin10.fa_assembly.RAST.CDS.574 and bin10.fa_assembly.RAST.CDS.574_mRNA and bin10.fa_assembly.RAST.CDS.1004 and bin10.fa_assembly.RAST.CDS.1004_mRNA

2. nitric oxide transport via diffusion (extracellular to periplasm) (rxn09008_c0)
   NO [cytosol] <-> NO [extracellular space]

3. sulfite transport via diffusion (extracellular to periplasm) (rxn09260_c0)
   Sulfite [cytosol] <-> Sulfite [extracellular space]

4. thiosulfate transport via diffusion (extracellular to periplasm) (rxn09330_c0)
   H2S2O3 [cytosol] <-> H2S2O3 [extracellular space]